Phospholipid Biosynthesis CL(14:0/16:0/14:0/16:1(9Z)) (SMP0575877)

Organism: Escherichia coli (strain K12 / MC4100 / BW2952)
Category: Metabolite Pathway / Metabolic
Propagated by homology from SMP0001885

Summary:
Phospholipids are membrane components in E. coli. The major phospholipids of E. coli are phosphatidylethanolamine, phosphatidylglycerol, and cardiolipin. All phospholipids contain sn-glycerol-3-phosphate esterified with fatty acids at the sn-1 and sn-2 positions. The reaction starts from a glycerone phosphate (dihydroxyacetone phosphate) produced in glycolysis. The glycerone phosphate is transformed into an sn-glycerol 3-phosphate (glycerol 3 phosphate) by NADPH-driven glycerol-3-phosphate dehydrogenase. sn-Glycerol 3-phosphate is transformed to a 1-acyl-sn-glycerol 3-phosphate (lysophosphatidic acid). This can be achieved by an sn-glycerol-3-phosphate acyltransferase that interacts either with a long-chain acyl-CoA or with an acyl-[acp]. The 1-acyl-sn-glycerol 3-phosphate is transformed into a 1,2-diacyl-sn-glycerol 3-phosphate (phosphatidic acid) through a 1-acylglycerol-3-phosphate O-acyltransferase. This compound is then converted into a CPD-diacylglycerol through a CTP phosphatidate cytididyltransferase. CPD-diacylglycerol can be transformed either into an L-1-phosphatidylserine or an L-1-phosphatidylglycerol-phosphate through a phosphatidylserine synthase or a phosphatidylglycerophosphate synthase, respectively. The L-1-phosphatidylserine transforms into L-1-phosphatidylethanolamine through a phosphatidylserine decarboxylase. On the other hand, L-1-phosphatidylglycerol-phosphate gets transformed into an L-1-phosphatidyl-glycerol through a phosphatidylglycerophosphatase. These 2 products combine to produce a cardiolipin and an ethanolamine. The L-1 phosphatidyl-glycerol can also interact with cardiolipin synthase resulting in a glycerol and a cardiolipin.

Proteins:
Phosphoglucosamine mutase (glmM, P31120); Glycerol-3-phosphate acyltransferase (plsB, P0A7A7); Ribosomal RNA small subunit methyltransferase F (rsmF, P76273); Adenine phosphoribosyltransferase (apt, P69503); Thiamine kinase (thiK, P75948); Membrane protein; Transporter; Cardiolipin synthase A; Pyruvate dehydrogenase

Genes in the diagram:
cedA, ynfA, uspB, nepI, mntH, clsA

Metabolites:
acyl-[acp] ; a holo-[acyl-carrier protein]; Carbon dioxide; CDP-DG(14:0/16:0); CDP-DG(14:0/16:1(9Z)); CL(14:0/16:0/14:0/16:1(9Z)); Coenzyme A; Cytidine monophosphate; Cytidine triphosphate; Dihydroxyacetone phosphate; Ethanolamine; Glycerol; Glycerol 3-phosphate; Hydrogen Ion; L-Serine; LysoPA(14:0/0:0); NADP; NADPH; PA(14:0/16:0); PE(14:0/16:0); PG(14:0/16:0); PG(14:0/16:1(9Z)); PGP(14:0/16:1(9Z)); Phosphate; Protein; PS(14:0/16:0); Purine ribonucleoside; Pyrophosphate; Tetradecanoyl-CoA ; Water

Reactions among these elements:
1. acyl-[acp]  + Glycerol 3-phosphate => a holo-[acyl-carrier protein] + LysoPA(14:0/0:0); catalysed by glycerol-3-phosphate acyltransferase (plsB)
2. Tetradecanoyl-CoA  + Glycerol 3-phosphate => Coenzyme A + LysoPA(14:0/0:0); catalysed by Glycerol-3-phosphate acyltransferase, glycerol-3-phosphate acyltransferase (plsB)